BiGGr 562_16328: Anaplerotic Reactions
Organism: Escherichia coli (genome 562.16328)
8 reactions and 11 genes.
The model file names no subsystems; reactions are grouped by the subsystem or pathway that their identifiers have in BiGG, VMH, KEGG or MetaCyc, so a group may be only a fragment of its pathway.

1. Isocitrate lyase, EC 4.1.3.1
   isocitrate(3-) → glyoxylate + succinate(2-)  (cytosol)
   Genes: HMEHKHHG_05211

2. malate synthase, EC 2.3.3.9
   acetyl-CoA(4-) + glyoxylate + H2O → coenzyme A(4-) + hydron + (S)-malate(2-)  (cytosol)
   Genes: HMEHKHHG_05212 or HMEHKHHG_00956

3. malic enzyme (NAD), EC 1.1.1.38, 1.1.1.39
   (S)-malate(2-) + NAD(1-) → CO2 + NADH(2-) + pyruvate  (cytosol)
   Genes: HMEHKHHG_02877

4. malic enzyme (NADP), EC 1.1.1.40
   (S)-malate(2-) + NADP(3-) → CO2 + NADPH(4-) + pyruvate  (cytosol)
   Genes: HMEHKHHG_01662

5. inorganic triphosphatase, EC 3.6.1.25
   H2O + triphosphate(4-) → hydron + phosphate + diphosphate(3-)  (cytosol)
   Genes: HMEHKHHG_01616 or HMEHKHHG_01287 or HMEHKHHG_00877

6. inorganic diphosphatase
   H2O + diphosphate(3-) → hydron + 2 phosphate  (cytosol)
   Genes: HMEHKHHG_01287 or HMEHKHHG_01616 or HMEHKHHG_04918

7. phosphoenolpyruvate carboxykinase, EC 4.1.1.49
   ATP(4-) + oxaloacetate(2-) → ADP(3-) + CO2 + phosphonatoenolpyruvate  (cytosol)
   Genes: HMEHKHHG_00471

8. phosphoenolpyruvate carboxylase, EC 4.1.1.31
   CO2 + H2O + phosphonatoenolpyruvate → hydron + oxaloacetate(2-) + phosphate  (cytosol)
   Genes: HMEHKHHG_05271

Genes: HMEHKHHG_01287, HMEHKHHG_01616, HMEHKHHG_04918, HMEHKHHG_00471, HMEHKHHG_02877, HMEHKHHG_05211, HMEHKHHG_05271, HMEHKHHG_05212, HMEHKHHG_00956, HMEHKHHG_01662, HMEHKHHG_00877